# Biosynthesis of secondary metabolites - Mariniplasma anaerobium
KEGG pathway manr01110
Organism: Mariniplasma anaerobium (Prokaryotes > Bacteria > Mycoplasmatota > Mariniplasma)
Genes are placed on KEGG's reference pathway by orthology. The organism may not use every step.
Class: Pathway map

dTDP-L-Rha biosynthesis, Glc-1P => dTDP-L-Rha (module M00793, complete in this genome):
Step 1: D-Glucose 1-phosphate <=> dTDP-glucose. dTTP + D-Glucose 1-phosphate <=> Diphosphate + dTDP-glucose (R02328, EC 2.7.7.24). Catalysed by glucose-1-phosphate thymidylyltransferase: rmlA (MPAN_009810).
Step 2: dTDP-glucose <=> dTDP-4-oxo-6-deoxy-D-glucose. dTDP-glucose <=> dTDP-4-oxo-6-deoxy-D-glucose + H2O (R06513, EC 4.2.1.46). Catalysed by dTDP-glucose 4,6-dehydratase: MPAN_009780.
Step 3: dTDP-4-oxo-6-deoxy-D-glucose <=> dTDP-4-dehydro-beta-L-rhamnose (R06514, EC 5.1.3.13). Catalysed by dTDP-4-dehydrorhamnose 3,5-epimerase: MPAN_009800.
Step 4: dTDP-4-dehydro-beta-L-rhamnose <=> dTDP-L-rhamnose. dTDP-L-rhamnose + NADP+ <=> dTDP-4-dehydro-beta-L-rhamnose + NADPH + H+ (R02777, EC 1.1.1.133). Catalysed by dTDP-4-dehydrorhamnose reductase: MPAN_009790.

Cysteine biosynthesis, serine => cysteine (module M00021, complete in this genome):
Step 1: L-Serine <=> O-Acetyl-L-serine. L-Serine + Acetyl-CoA <=> O-Acetyl-L-serine + CoA (R00586, EC 2.3.1.30). Catalysed by serine O-acetyltransferase: cysE (MPAN_004270).
Step 2: O-Acetyl-L-serine + Hydrogen sulfide <=> L-Cysteine. O-Acetyl-L-serine + Hydrogen sulfide <=> L-Cysteine + Acetate (R00897, EC 2.5.1.47). Catalysed by cysteine synthase: MPAN_004260.

C5 isoprenoid biosynthesis, non-mevalonate pathway (module M00096, partly present):
Step 1: D-Glyceraldehyde 3-phosphate + Pyruvate <=> 1-Deoxy-D-xylulose 5-phosphate. Pyruvate + D-Glyceraldehyde 3-phosphate <=> 1-Deoxy-D-xylulose 5-phosphate + CO2 (R05636, EC 2.2.1.7). Catalysed by 1-deoxy-D-xylulose-5-phosphate synthase: dxs (MPAN_011160).
Step 2: 1-Deoxy-D-xylulose 5-phosphate <=> 2-C-Methyl-D-erythritol 4-phosphate. 2-C-Methyl-D-erythritol 4-phosphate + NADP+ <=> 1-Deoxy-D-xylulose 5-phosphate + NADPH + H+ (R05688, EC 1.1.1.267). Catalysed by 1-deoxy-D-xylulose-5-phosphate reductoisomerase: dxr (MPAN_014150).
Step 3: 2-C-Methyl-D-erythritol 4-phosphate <=> 4-(Cytidine 5'-diphospho)-2-C-methyl-D-erythritol. 2-C-Methyl-D-erythritol 4-phosphate + CTP <=> 4-(Cytidine 5'-diphospho)-2-C-methyl-D-erythritol + Diphosphate (R05633, EC 2.7.7.60). Catalysed by 2-C-methyl-D-erythritol 4-phosphate cytidylyltransferase / 2-C-methyl-D-erythritol 2,4-cyclodiphosphate synthase: ispDF (MPAN_000330).
Step 4: 4-(Cytidine 5'-diphospho)-2-C-methyl-D-erythritol <=> 2-Phospho-4-(cytidine 5'-diphospho)-2-C-methyl-D-erythritol. 4-(Cytidine 5'-diphospho)-2-C-methyl-D-erythritol + ATP <=> 2-Phospho-4-(cytidine 5'-diphospho)-2-C-methyl-D-erythritol + ADP (R05634, EC 2.7.1.148). Catalysed by 4-diphosphocytidyl-2-C-methyl-D-erythritol kinase: ispE (MPAN_000230).
Step 5: 2-Phospho-4-(cytidine 5'-diphospho)-2-C-methyl-D-erythritol <=> 2-C-Methyl-D-erythritol 2,4-cyclodiphosphate. 2-Phospho-4-(cytidine 5'-diphospho)-2-C-methyl-D-erythritol <=> 2-C-Methyl-D-erythritol 2,4-cyclodiphosphate + CMP (R05637, EC 4.6.1.12). Catalysed by 2-C-methyl-D-erythritol 4-phosphate cytidylyltransferase / 2-C-methyl-D-erythritol 2,4-cyclodiphosphate synthase: ispDF.
Step 6: 2-C-Methyl-D-erythritol 2,4-cyclodiphosphate <=> 1-Hydroxy-2-methyl-2-butenyl 4-diphosphate. 2-C-Methyl-D-erythritol 2,4-cyclodiphosphate + 2 Reduced ferredoxin <=> 1-Hydroxy-2-methyl-2-butenyl 4-diphosphate + H2O + 2 Oxidized ferredoxin (R08689, EC 1.17.7.1). Catalysed by (E)-4-hydroxy-3-methylbut-2-enyl-diphosphate synthase: ispG (MPAN_007110). Alternatively: 1-Hydroxy-2-methyl-2-butenyl 4-diphosphate + H2O + Oxidized flavodoxin <=> 2-C-Methyl-D-erythritol 2,4-cyclodiphosphate + Reduced flavodoxin (R10859, EC 1.17.7.3). Catalysed by (E)-4-hydroxy-3-methylbut-2-enyl-diphosphate synthase: ispG.
Step 7: 1-Hydroxy-2-methyl-2-butenyl 4-diphosphate <=> Isopentenyl diphosphate. 1-Hydroxy-2-methyl-2-butenyl 4-diphosphate + 2 Reduced ferredoxin + 2 H+ <=> Isopentenyl diphosphate + 2 Oxidized ferredoxin + H2O (R05884, EC 1.17.7.4). Catalysed by 4-hydroxy-3-methylbut-2-en-1-yl diphosphate reductase: ispH (MPAN_011110).
Step 8: Isopentenyl diphosphate <=> Dimethylallyl diphosphate. Reaction R01123. No gene is listed for this step.

Shikimate pathway, phosphoenolpyruvate + erythrose-4P => chorismate (module M00022, partly present):
Step 1: Phosphoenolpyruvate + D-Erythrose 4-phosphate <=> 2-Dehydro-3-deoxy-D-arabino-heptonate 7-phosphate. Phosphoenolpyruvate + D-Erythrose 4-phosphate + H2O <=> 2-Dehydro-3-deoxy-D-arabino-heptonate 7-phosphate + Orthophosphate (R01826, EC 2.5.1.54). Catalysed by 3-deoxy-7-phosphoheptulonate synthase: aroF (MPAN_003700).
Step 2: 2-Dehydro-3-deoxy-D-arabino-heptonate 7-phosphate <=> 3-Dehydroquinate. 2-Dehydro-3-deoxy-D-arabino-heptonate 7-phosphate <=> 3-Dehydroquinate + Orthophosphate (R03083, EC 4.2.3.4). Catalysed by 3-dehydroquinate synthase: aroB (MPAN_003720).
Step 3: 3-Dehydroquinate <=> 3-Dehydroshikimate. 3-Dehydroquinate <=> 3-Dehydroshikimate + H2O (R03084, EC 4.2.1.10). Catalysed by 3-dehydroquinate dehydratase II: aroQ (MPAN_005610).
Step 4: 3-Dehydroshikimate <=> Shikimate. Reaction R02413. No gene is listed for this step.
Step 5: Shikimate <=> Shikimate 3-phosphate. ATP + Shikimate <=> ADP + Shikimate 3-phosphate (R02412, EC 2.7.1.71). Catalysed by shikimate kinase: aroK (MPAN_005600).
Step 6: Shikimate 3-phosphate <=> 5-O-(1-Carboxyvinyl)-3-phosphoshikimate. Phosphoenolpyruvate + Shikimate 3-phosphate <=> Orthophosphate + 5-O-(1-Carboxyvinyl)-3-phosphoshikimate (R03460, EC 2.5.1.19). Catalysed by 3-phosphoshikimate 1-carboxyvinyltransferase: aroA (MPAN_003730).
Step 7: 5-O-(1-Carboxyvinyl)-3-phosphoshikimate <=> Chorismate. 5-O-(1-Carboxyvinyl)-3-phosphoshikimate <=> Chorismate + Orthophosphate (R01714, EC 4.2.3.5). Catalysed by chorismate synthase: aroC (MPAN_003760).

Trehalose biosynthesis, D-glucose-1P => trehalose (module M00565, partly present):
Step 1: D-Glucose 1-phosphate <=> ADP-glucose. ATP + D-Glucose 1-phosphate <=> Diphosphate + ADP-glucose (R00948, EC 2.7.7.27). Catalysed by glucose-1-phosphate adenylyltransferase: glgC (MPAN_007340).
Step 2: ADP-glucose <=> Amylose. ADP-glucose + Amylose <=> ADP + Amylose (R02421, EC 2.4.1.21). Catalysed by starch synthase: glgA_1 (MPAN_007350), glgA_2 (MPAN_011080).
Step 3: Amylose <=> Starch (R02110, EC 2.4.1.18). Catalysed by 1,4-alpha-glucan branching enzyme: glgB (MPAN_013300).
Step 4: Starch <=> Maltodextrin. Reaction R11261. No gene is listed for this step.
Step 5: Maltodextrin <=> 1-alpha-D-[(1->4)-alpha-D-Glucosyl](n-1)-alpha-D-glucopyranoside. Reaction R01824. No gene is listed for this step.
Step 6: 1-alpha-D-[(1->4)-alpha-D-Glucosyl](n-1)-alpha-D-glucopyranoside <=> alpha,alpha-Trehalose. Reaction R11256. No gene is listed for this step.

Further reactions:
2,3-Dimethyl-5-phytylquinol <=> gamma-Tocopherol (R07502, EC 5.5.1.24). Catalysed by tocopherol cyclase: MPAN_016600.
2-Methyl-6-phytylquinol <=> delta-Tocopherol (R07503, EC 5.5.1.24). Catalysed by tocopherol cyclase: MPAN_016600.
6-Geranylgeranyl-2,3-dimethylbenzene-1,4-diol <=> gamma-Tocotrienol. gamma-Tocotrienol <=> 6-Geranylgeranyl-2,3-dimethylbenzene-1,4-diol (R10624, EC 5.5.1.24). Catalysed by tocopherol cyclase: MPAN_016600.
6-Geranylgeranyl-2-methylbenzene-1,4-diol <=> delta-Tocotrienol. delta-Tocotrienol <=> 6-Geranylgeranyl-2-methylbenzene-1,4-diol (R10623, EC 5.5.1.24). Catalysed by tocopherol cyclase: MPAN_016600.
Acetyl-CoA <=> Acetoacetyl-CoA. 2 Acetyl-CoA <=> CoA + Acetoacetyl-CoA (R00238, EC 2.3.1.9). Catalysed by acetyl-CoA C-acetyltransferase: MPAN_009120.
3-Methyl-2-oxobutanoic acid <=> L-Valine. L-Valine + 2-Oxoglutarate <=> 3-Methyl-2-oxobutanoic acid + L-Glutamate (R01214, EC 2.6.1.42). Catalysed by branched-chain amino acid aminotransferase: ilvE (MPAN_009620).
(S)-3-Methyl-2-oxopentanoic acid <=> L-Isoleucine. L-Isoleucine + 2-Oxoglutarate <=> (S)-3-Methyl-2-oxopentanoic acid + L-Glutamate (R02199, EC 2.6.1.42). Catalysed by branched-chain amino acid aminotransferase: ilvE.
Coproporphyrinogen III <=> Protoporphyrinogen IX. Coproporphyrinogen III + 2 S-Adenosyl-L-methionine <=> Protoporphyrinogen IX + 2 CO2 + 2 L-Methionine + 2 5'-Deoxyadenosine (R06895, EC 1.3.98.3). Catalysed by oxygen-independent coproporphyrinogen III oxidase: hemN (MPAN_008950).
2-Phosphoglycolate <=> Glycolate. 2-Phosphoglycolate + H2O <=> Glycolate + Orthophosphate (R01334, EC 3.1.3.18). Catalysed by phosphoglycolate phosphatase: MPAN_008170.
Glycine <=> L-Serine. 5,10-Methylenetetrahydrofolate + Glycine + H2O <=> Tetrahydrofolate + L-Serine (R00945, EC 2.1.2.1). Catalysed by glycine hydroxymethyltransferase: glyA (MPAN_001900).
Glycine <=> Ammonia. Glycine + Tetrahydrofolate + NAD+ <=> 5,10-Methylenetetrahydrofolate + Ammonia + CO2 + NADH + H+ (R01221, EC 1.4.1.27). Catalysed by glycine cleavage system P protein (glycine dehydrogenase) subunit 1: MPAN_005040; glycine cleavage system P protein (glycine dehydrogenase) subunit 2: gcvP' (MPAN_005030); dihydrolipoyl dehydrogenase: MPAN_016470; glycine cleavage system T protein (aminomethyltransferase): gcvT (MPAN_005060); glycine cleavage system H protein: gcvH (MPAN_005050).
5-Amino-6-(5'-phospho-D-ribitylamino)uracil <=> 5-Amino-6-(1-D-ribitylamino)uracil. 5-Amino-6-(5'-phospho-D-ribitylamino)uracil + H2O <=> 5-Amino-6-(1-D-ribitylamino)uracil + Orthophosphate (R07280, EC 3.1.3.104). Catalysed by 5-amino-6-(5-phospho-D-ribitylamino)uracil phosphatase: MPAN_004670.
Riboflavin <=> FMN. ATP + Riboflavin <=> ADP + FMN (R00549, EC 2.7.1.26). Catalysed by riboflavin kinase / FMN adenylyltransferase: ribC (MPAN_008820).
FMN <=> FAD. ATP + FMN <=> Diphosphate + FAD (R00161, EC 2.7.7.2). Catalysed by riboflavin kinase / FMN adenylyltransferase: ribC.
D-Fructose 6-phosphate <=> D-Mannose 6-phosphate. D-Mannose 6-phosphate <=> D-Fructose 6-phosphate (R00772, EC 5.3.1.8). Catalysed by mannose-6-phosphate isomerase: MPAN_010710.
Anthraniloyl-CoA <=> 2-Methylquinolin-4-ol. Anthraniloyl-CoA + 2 Malonyl-CoA <=> 2-Methylquinolin-4-ol + 3 CO2 + 3 CoA (R12049, EC 2.3.1.-). Catalysed by acyl carrier protein: acpP (MPAN_013200).
Indoleglycerol phosphate <=> Indole. Indoleglycerol phosphate <=> Indole + D-Glyceraldehyde 3-phosphate (R02340, EC 4.2.1.20). Catalysed by tryptophan synthase beta chain: trpB (MPAN_013820).
L-Methionine <=> S-Adenosyl-L-methionine. Orthophosphate + Diphosphate + S-Adenosyl-L-methionine <=> ATP + L-Methionine + H2O (R00177, EC 2.5.1.6). Catalysed by S-adenosylmethionine synthetase: metK_1 (MPAN_010250), metK_2 (MPAN_012320).
Ammonia <=> L-Glutamine. ATP + L-Glutamate + Ammonia <=> ADP + Orthophosphate + L-Glutamine (R00253, EC 6.3.1.2). Catalysed by glutamine synthetase: glnA (MPAN_009690), MPAN_015260.
L-Glutamine <=> Carbamoyl phosphate. 2 ATP + L-Glutamine + HCO3- + H2O <=> 2 ADP + Orthophosphate + L-Glutamate + Carbamoyl phosphate (R00575, EC 6.3.5.5). Catalysed by carbamoyl-phosphate synthase large subunit: MPAN_009970.
Carbamoyl phosphate <=> L-Citrulline. Carbamoyl phosphate + L-Ornithine <=> Orthophosphate + L-Citrulline (R01398, EC 2.1.3.3). Catalysed by ornithine carbamoyltransferase: arcB (MPAN_008640), MPAN_016160.
Indoleglycerol phosphate <=> L-Tryptophan. L-Serine + Indoleglycerol phosphate <=> L-Tryptophan + D-Glyceraldehyde 3-phosphate + H2O (R02722, EC 4.2.1.20). Catalysed by tryptophan synthase beta chain: trpB.
O-Phospho-L-homoserine <=> L-Threonine. O-Phospho-L-homoserine + H2O <=> L-Threonine + Orthophosphate (R01466, EC 4.2.3.1). Catalysed by threonine synthase: MPAN_016190.
Prephenate <=> Phenylpyruvate. Prephenate <=> Phenylpyruvate + H2O + CO2 (R01373, EC 4.2.1.51). Catalysed by prephenate dehydratase: pheA (MPAN_016460).
L-Ornithine <=> D-Ornithine (R00672, EC 5.1.1.12). Catalysed by ornithine racemase: MPAN_008620.
L-Arogenate <=> L-Phenylalanine. L-Arogenate <=> L-Phenylalanine + H2O + CO2 (R00691, EC 4.2.1.51). Catalysed by prephenate dehydratase: pheA.
trans,trans-Farnesyl diphosphate <=> di-trans,poly-cis-Undecaprenyl diphosphate. trans,trans-Farnesyl diphosphate + 8 Isopentenyl diphosphate <=> di-trans,poly-cis-Undecaprenyl diphosphate + 8 Diphosphate (R06447, EC 2.5.1.31). Catalysed by undecaprenyl diphosphate synthase: uppS (MPAN_014170).
S-Farnesyl protein <=> Protein C-terminal S-farnesyl-L-cysteine. S-Farnesyl protein + H2O <=> Protein C-terminal S-farnesyl-L-cysteine + Peptide (R09845, EC 3.4.24.84). Catalysed by STE24 endopeptidase: MPAN_016630.
Acyl-carrier protein + Malonyl-CoA <=> Malonyl-[acyl-carrier protein]. Malonyl-CoA + Acyl-carrier protein <=> CoA + Malonyl-[acyl-carrier protein] (R01626, EC 2.3.1.39). Catalysed by [acyl-carrier-protein] S-malonyltransferase: fabD (MPAN_011930).
Acetyl-CoA <=> Malonyl-CoA. ATP + Acetyl-CoA + HCO3- <=> ADP + Orthophosphate + Malonyl-CoA (R00742, EC 6.4.1.2). Catalysed by acetyl-CoA carboxylase, biotin carboxylase subunit: accC (MPAN_011980); acetyl-CoA carboxylase carboxyl transferase subunit alpha: accA (MPAN_011960); acetyl-CoA carboxylase carboxyl transferase subunit beta: accD (MPAN_011970); acetyl-CoA carboxylase biotin carboxyl carrier protein: accB (MPAN_011990).
cis-beta-D-Glucosyl-2-hydroxycinnamate <=> cis-2-Hydroxycinnamate. cis-beta-D-Glucosyl-2-hydroxycinnamate + H2O <=> cis-2-Hydroxycinnamate + D-Glucose (R04998, EC 3.2.1.21). Catalysed by beta-glucosidase: MPAN_001810.
Malonyl-CoA <=> Dodecanoyl-[acyl-carrier protein]. Malonyl-CoA + Acetyl-CoA <=> Dodecanoyl-[acyl-carrier protein] (R11671). Catalysed by 3-oxoacyl-[acyl-carrier protein] reductase: MPAN_009110, fabG_2 (MPAN_011920); [acyl-carrier-protein] S-malonyltransferase: fabD.
Pyruvate <=> Phosphoenolpyruvate. ATP + Pyruvate <=> ADP + Phosphoenolpyruvate (R00200, EC 2.7.1.40). Catalysed by pyruvate kinase: MPAN_013960.
Pyruvate <=> Acetyl-CoA. Pyruvate + CoA + NAD+ <=> Acetyl-CoA + CO2 + NADH + H+ (R00209, EC 1.2.1.104). Catalysed by pyruvate dehydrogenase E1 component subunit alpha: pdhA (MPAN_016500); pyruvate dehydrogenase E1 component subunit beta: MPAN_016490; dihydrolipoyl dehydrogenase: MPAN_016470; pyruvate dehydrogenase E2 component (dihydrolipoyllysine-residue acetyltransferase): pdhC (MPAN_016480).
Pyruvate <=> Acetyl-CoA. 2 Reduced ferredoxin + Acetyl-CoA + CO2 + 2 H+ <=> 2 Oxidized ferredoxin + Pyruvate + CoA (R01196, EC 1.2.7.1, 1.2.7.11). Catalysed by 2-oxoglutarate/2-oxoacid ferredoxin oxidoreductase subunit alpha: MPAN_013630; 2-oxoglutarate/2-oxoacid ferredoxin oxidoreductase subunit beta: MPAN_013620; pyruvate-ferredoxin/flavodoxin oxidoreductase: MPAN_014820.
Oxaloacetate <=> Phosphoenolpyruvate. GTP + Oxaloacetate <=> GDP + Phosphoenolpyruvate + CO2 (R00431, EC 4.1.1.32). Catalysed by phosphoenolpyruvate carboxykinase (GTP): pckG (MPAN_011460).
Oxaloacetate <=> Phosphoenolpyruvate. ITP + Oxaloacetate <=> IDP + Phosphoenolpyruvate + CO2 (R00726, EC 4.1.1.32). Catalysed by phosphoenolpyruvate carboxykinase (GTP): pckG.
Dimethylallyl diphosphate <=> tRNA containing 6-isopentenyladenosine. Dimethylallyl diphosphate + tRNA adenine <=> Diphosphate + tRNA containing 6-isopentenyladenosine (R01122, EC 2.5.1.75). Catalysed by tRNA dimethylallyltransferase: miaA (MPAN_005590).
Dimethylallyl diphosphate <=> 1-Hydroxy-2-methyl-2-butenyl 4-diphosphate. Dimethylallyl diphosphate + 2 Oxidized ferredoxin + H2O <=> 1-Hydroxy-2-methyl-2-butenyl 4-diphosphate + 2 Reduced ferredoxin + 2 H+ (R08210, EC 1.17.7.4). Catalysed by 4-hydroxy-3-methylbut-2-en-1-yl diphosphate reductase: ispH.
L-Valine <=> 3-Methyl-2-oxobutanoic acid. L-Valine + H2O + NAD+ <=> 3-Methyl-2-oxobutanoic acid + Ammonia + NADH + H+ (R01434, EC 1.4.1.9). Catalysed by leucine dehydrogenase: dhlE (MPAN_013650).
L-Isoleucine <=> (S)-3-Methyl-2-oxopentanoic acid. L-Isoleucine + NAD+ + H2O <=> (S)-3-Methyl-2-oxopentanoic acid + Ammonia + NADH + H+ (R02196, EC 1.4.1.9). Catalysed by leucine dehydrogenase: dhlE.
2-Oxoglutarate <=> Succinyl-CoA. 2 Reduced ferredoxin + Succinyl-CoA + CO2 + 2 H+ <=> 2 Oxidized ferredoxin + 2-Oxoglutarate + CoA (R01197, EC 1.2.7.11, 1.2.7.3). Catalysed by 2-oxoglutarate/2-oxoacid ferredoxin oxidoreductase subunit alpha: MPAN_013630; 2-oxoglutarate/2-oxoacid ferredoxin oxidoreductase subunit beta: MPAN_013620; 2-oxoglutarate ferredoxin oxidoreductase subunit delta: MPAN_013640; 2-oxoglutarate ferredoxin oxidoreductase subunit gamma: MPAN_013610.
2-Oxoglutarate <=> Succinyl-CoA. 2-Oxoglutarate + CoA + NAD+ <=> Succinyl-CoA + CO2 + NADH + H+ (R08549, EC 1.2.1.105). Catalysed by dihydrolipoyl dehydrogenase: MPAN_016470.
L-Glutamate <=> 2-Oxoglutarate. 2 L-Glutamate + NADP+ <=> L-Glutamine + 2-Oxoglutarate + NADPH + H+ (R00114, EC 1.4.1.13). Catalysed by glutamate synthase (NADPH) small chain: MPAN_006240, aspB (MPAN_011700).
Heme <=> Biliverdin-IX-delta. Heme + 3 Reduced acceptor + 3 Oxygen <=> Biliverdin-IX-delta + CO + Fe2+ + 3 Acceptor + 3 H2O (R11816, EC 1.14.99.58). Catalysed by heme oxygenase (biliverdin-IX-beta and delta-forming): MPAN_012100.
3-Phospho-D-glycerate <=> 3-Phospho-D-glyceroyl phosphate. ATP + 3-Phospho-D-glycerate <=> ADP + 3-Phospho-D-glyceroyl phosphate (R01512, EC 2.7.2.3). Catalysed by phosphoglycerate kinase: pgk (MPAN_014620).
3-Phospho-D-glycerate <=> 3-Phosphonooxypyruvate. 3-Phospho-D-glycerate + NAD+ <=> 3-Phosphonooxypyruvate + NADH + H+ (R01513, EC 1.1.1.95). Catalysed by D-3-phosphoglycerate dehydrogenase / 2-oxoglutarate reductase: MPAN_015240.
L-Serine <=> Pyruvate. L-Serine <=> Pyruvate + Ammonia (R00220, EC 4.3.1.17). Catalysed by L-serine dehydratase: MPAN_004180.
O-Phospho-L-serine <=> 3-Phosphonooxypyruvate. O-Phospho-L-serine + 2-Oxoglutarate <=> 3-Phosphonooxypyruvate + L-Glutamate (R04173, EC 2.6.1.52). Catalysed by phosphoserine aminotransferase: MPAN_015230.
2-Oxo-5-methylthiopentanoic acid <=> Homomethionine. 2-Oxo-5-methylthiopentanoic acid + L-Amino acid <=> Homomethionine + 2-Oxo acid (R08622, EC 2.6.1.-). Catalysed by branched-chain amino acid aminotransferase: ilvE.
D-Glycerate <=> 2-Phospho-D-glycerate. D-Glycerate + ATP <=> 2-Phospho-D-glycerate + ADP (R08572, EC 2.7.1.165). Catalysed by glycerate 2-kinase: garK (MPAN_010730).
2-Phospho-D-glycerate <=> Phosphoenolpyruvate. 2-Phospho-D-glycerate <=> Phosphoenolpyruvate + H2O (R00658, EC 4.2.1.11). Catalysed by enolase 1/2/3: eno (MPAN_005130).
2-Phospho-D-glycerate <=> 3-Phospho-D-glycerate (R01518, EC 5.4.2.12). Catalysed by 2,3-bisphosphoglycerate-independent phosphoglycerate mutase: gpmI (MPAN_005100).
Ammonia <=> Carbamoyl phosphate. ATP + Ammonia + HCO3- <=> ADP + Carbamoyl phosphate + H2O (R00150, EC 2.7.2.2). Catalysed by carbamate kinase: MPAN_015300.
Ammonia <=> L-Glutamine. L-Glutamine + H2O <=> L-Glutamate + Ammonia (R00256, EC 6.3.5.5). Catalysed by carbamoyl-phosphate synthase large subunit: MPAN_009970.
ATP + Glycerol <=> ADP + sn-Glycerol 3-phosphate (R00847, EC 2.7.1.30). Catalysed by glycerol kinase: glpK (MPAN_007600).
ADP <=> ATP. ATP + H2O <=> ADP + Orthophosphate (R00086, EC 3.6.1.15). Catalysed by nucleoside-triphosphatase: MPAN_016270.
Phosphatidate <=> CDP-diacylglycerol. CTP + Phosphatidate <=> Diphosphate + CDP-diacylglycerol (R01799, EC 2.7.7.41). Catalysed by phosphatidate cytidylyltransferase: cdsA (MPAN_014160).
Phosphatidate <=> 1-Acyl-sn-glycerol 3-phosphate. Phosphatidate + CoA <=> 1-Acyl-sn-glycerol 3-phosphate + Acyl-CoA (R02241, EC 2.3.1.51). Catalysed by 1-acyl-sn-glycerol-3-phosphate acyltransferase: MPAN_008430.
1,2-Diacyl-sn-glycerol <=> Phosphatidate. ATP + 1,2-Diacyl-sn-glycerol <=> ADP + Phosphatidate (R02240, EC 2.7.1.107). Catalysed by diacylglycerol kinase (ATP): dagK (MPAN_016450).
sn-Glycerol 3-phosphate <=> Glycerone phosphate. sn-Glycerol 3-phosphate + NAD+ <=> Glycerone phosphate + NADH + H+ (R00842, EC 1.1.1.94). Catalysed by glycerol-3-phosphate dehydrogenase (NAD(P)+): gpsA (MPAN_005670).
sn-Glycerol 3-phosphate <=> Glycerone phosphate. sn-Glycerol 3-phosphate + NADP+ <=> Glycerone phosphate + NADPH + H+ (R00844, EC 1.1.1.94). Catalysed by glycerol-3-phosphate dehydrogenase (NAD(P)+): gpsA.
sn-Glycerol 3-phosphate <=> Glycerone phosphate. sn-Glycerol 3-phosphate + FAD <=> Glycerone phosphate + FADH2 (R00848, EC 1.1.5.3). Catalysed by glycerol-3-phosphate dehydrogenase: MPAN_007630.
sn-Glycerol 3-phosphate <=> 1-Acyl-sn-glycerol 3-phosphate. Acyl phosphate + sn-Glycerol 3-phosphate <=> 1-Acyl-sn-glycerol 3-phosphate + Orthophosphate (R12241, EC 2.3.1.275). Catalysed by acyl phosphate:glycerol-3-phosphate acyltransferase: plsY (MPAN_017730).
D-Ribulose 5-phosphate <=> D-Xylulose 5-phosphate (R01529, EC 5.1.3.1). Catalysed by ribulose-phosphate 3-epimerase: rpe (MPAN_013060).
D-Fructose 6-phosphate <=> D-Fructose 1,6-bisphosphate. ATP + D-Fructose 6-phosphate <=> ADP + D-Fructose 1,6-bisphosphate (R00756, EC 2.7.1.11). Catalysed by 6-phosphofructokinase 1: pfkA (MPAN_003970); ATP-dependent phosphofructokinase / diphosphate-dependent phosphofructokinase: pfp (MPAN_003960).
D-Fructose 1,6-bisphosphate <=> Glycerone phosphate + D-Glyceraldehyde 3-phosphate (R01068, EC 4.1.2.13). Catalysed by fructose-bisphosphate aldolase, class II: MPAN_017410.
D-Glyceraldehyde 3-phosphate <=> Glycerone phosphate (R01015, EC 5.3.1.1). Catalysed by triosephosphate isomerase (TIM): tpiA (MPAN_014590).
D-Glyceraldehyde 3-phosphate <=> 3-Phospho-D-glyceroyl phosphate. D-Glyceraldehyde 3-phosphate + Orthophosphate + NAD+ <=> 3-Phospho-D-glyceroyl phosphate + NADH + H+ (R01061, EC 1.2.1.12). Catalysed by glyceraldehyde 3-phosphate dehydrogenase (phosphorylating): MPAN_014340.
D-Glyceraldehyde 3-phosphate + D-Fructose 6-phosphate <=> D-Erythrose 4-phosphate + D-Xylulose 5-phosphate. D-Fructose 6-phosphate + D-Glyceraldehyde 3-phosphate <=> D-Erythrose 4-phosphate + D-Xylulose 5-phosphate (R01067, EC 2.2.1.1). Catalysed by transketolase: tkt (MPAN_002060).
D-Glyceraldehyde 3-phosphate + Sedoheptulose 7-phosphate <=> D-Xylulose 5-phosphate + D-Ribose 5-phosphate. Sedoheptulose 7-phosphate + D-Glyceraldehyde 3-phosphate <=> D-Ribose 5-phosphate + D-Xylulose 5-phosphate (R01641, EC 2.2.1.1). Catalysed by transketolase: tkt.
D-Ribose 5-phosphate <=> 5-Phospho-alpha-D-ribose 1-diphosphate. ATP + D-Ribose 5-phosphate <=> AMP + 5-Phospho-alpha-D-ribose 1-diphosphate (R01049, EC 2.7.6.1). Catalysed by ribose-phosphate pyrophosphokinase: prs1 (MPAN_000250).
D-Ribose 5-phosphate <=> D-Ribulose 5-phosphate (R01056, EC 5.3.1.6). Catalysed by ribose 5-phosphate isomerase B: MPAN_003310.
D-Fructose 6-phosphate <=> D-Fructose 1,6-bisphosphate. Diphosphate + D-Fructose 6-phosphate <=> Orthophosphate + D-Fructose 1,6-bisphosphate (R00764, EC 2.7.1.90). Catalysed by ATP-dependent phosphofructokinase / diphosphate-dependent phosphofructokinase: pfp.
2-Oxoadipate <=> Glutaryl-CoA. 2-Oxoadipate + CoA + NAD+ <=> Glutaryl-CoA + CO2 + NADH + H+ (R01933, EC 1.2.1.-). Catalysed by dihydrolipoyl dehydrogenase: MPAN_016470.
Indole <=> L-Tryptophan. L-Serine + Indole <=> L-Tryptophan + H2O (R00674, EC 4.2.1.20). Catalysed by tryptophan synthase beta chain: trpB.
L-Arginine <=> L-Citrulline. L-Arginine + H2O <=> L-Citrulline + Ammonia (R00552, EC 3.5.3.6). Catalysed by arginine deiminase: arcA (MPAN_013730).
L-Arginine <=> Agmatine. L-Arginine <=> Agmatine + CO2 (R00566, EC 4.1.1.19). Catalysed by arginine decarboxylase: speA (MPAN_016520).
Agmatine <=> Putrescine. Agmatine + H2O <=> Putrescine + Urea (R01157, EC 3.5.3.11). Catalysed by agmatinase: speB (MPAN_016510).
Prephenate <=> 3-(4-Hydroxyphenyl)pyruvate. Prephenate + NAD+ <=> 3-(4-Hydroxyphenyl)pyruvate + CO2 + NADH + H+ (R01728, EC 1.3.1.12). Catalysed by prephenate dehydrogenase: tyrC (MPAN_003710).
(S)-Malate <=> Fumarate. (S)-Malate <=> Fumarate + H2O (R01082, EC 4.2.1.2). Catalysed by fumarate hydratase subunit alpha: MPAN_001610; fumarate hydratase subunit beta: fumA' (MPAN_001620).
D-Glucose 1-phosphate <=> alpha-D-Glucose 6-phosphate (R00959, EC 5.4.2.2). Catalysed by phosphoglucomutase: pgcA (MPAN_009300).
alpha-D-Glucose 6-phosphate <=> beta-D-Glucose 6-phosphate (R02739, EC 5.3.1.9). Catalysed by glucose-6-phosphate isomerase: pgi (MPAN_000430).
beta-D-Glucose 6-phosphate <=> D-Glucono-1,5-lactone 6-phosphate. beta-D-Glucose 6-phosphate + NADP+ <=> D-Glucono-1,5-lactone 6-phosphate + NADPH + H+ (R02736, EC 1.1.1.363, 1.1.1.49). Catalysed by glucose-6-phosphate 1-dehydrogenase: zwf (MPAN_012030).
6-Phospho-D-gluconate <=> D-Ribulose 5-phosphate. 6-Phospho-D-gluconate + NADP+ <=> D-Ribulose 5-phosphate + CO2 + NADPH + H+ (R01528, EC 1.1.1.44). Catalysed by 6-phosphogluconate dehydrogenase: MPAN_015310.
6-Phospho-D-gluconate <=> D-Ribulose 5-phosphate. 6-Phospho-D-gluconate + NAD+ <=> D-Ribulose 5-phosphate + CO2 + NADH + H+ (R10221, EC 1.1.1.343). Catalysed by 6-phosphogluconate dehydrogenase: MPAN_015310.
beta-D-Glucose 6-phosphate <=> D-Glucono-1,5-lactone 6-phosphate. beta-D-Glucose 6-phosphate + NAD+ <=> D-Glucono-1,5-lactone 6-phosphate + NADH + H+ (R10907, EC 1.1.1.363). Catalysed by glucose-6-phosphate 1-dehydrogenase: zwf.
alpha-D-Glucose 6-phosphate <=> beta-D-Fructose 6-phosphate (R02740, EC 5.3.1.9). Catalysed by glucose-6-phosphate isomerase: pgi.
alpha-D-Glucose 6-phosphate <=> D-Fructose 6-phosphate (R13199, EC 5.3.1.9). Catalysed by glucose-6-phosphate isomerase: pgi.
D-Glucose 1-phosphate <=> D-Glucose 6-phosphate (R08639, EC 5.4.2.2). Catalysed by phosphoglucomutase: pgcA.
D-Glucose 6-phosphate <=> D-Glucose. ATP + D-Glucose <=> ADP + D-Glucose 6-phosphate (R00299, EC 2.7.1.2). Catalysed by glucokinase: glcK (MPAN_002190).
D-Glucose 6-phosphate <=> D-Fructose 6-phosphate (R00771, EC 5.3.1.9). Catalysed by glucose-6-phosphate isomerase: pgi.
1D-myo-Inositol 3-phosphate <=> myo-Inositol. 1D-myo-Inositol 3-phosphate + H2O <=> myo-Inositol + Orthophosphate (R01187, EC 3.1.3.25). Catalysed by myo-inositol-1(or 4)-monophosphatase: MPAN_009720.
Starch <=> D-Glucose 1-phosphate. Starch + Orthophosphate <=> Amylose + D-Glucose 1-phosphate (R02111, EC 2.4.1.1). Catalysed by glycogen phosphorylase: MPAN_013330; 4-alpha-glucanotransferase: malM (MPAN_013260); pullulanase: amyX (MPAN_013310), pulA (MPAN_013380).
Starch <=> Maltose + Dextrin. Starch <=> Dextrin + Maltose (R02112, EC 3.2.1.1, 3.2.1.133). Catalysed by alpha-amylase: malS (MPAN_013320), MPAN_013530; cyclomaltodextrinase / maltogenic alpha-amylase / neopullulanase: MPAN_013280.
Maltodextrin <=> Maltose. Maltodextrin + H2O <=> Maltose (R11262, EC 3.2.1.1, 3.2.1.133). Catalysed by alpha-amylase: malS, MPAN_013530; cyclomaltodextrinase / maltogenic alpha-amylase / neopullulanase: MPAN_013280.
Aminofructose 6-phosphate <=> Iminoerythrose 4-phosphate. Aminofructose 6-phosphate + D-Ribose 5-phosphate <=> Iminoerythrose 4-phosphate + Sedoheptulose 7-phosphate (R06590, EC 2.2.1.1). Catalysed by transketolase: tkt.
4,4'-Diapolycopenedial <=> 4,4'-Diapolycopene-4,4'-dioate. 4,4'-Diapolycopenedial + 2 H2O + 2 Acceptor <=> 4,4'-Diapolycopene-4,4'-dioate + 2 Reduced acceptor (R11914, EC 1.2.99.10). Catalysed by 4,4'-diapolycopenoate synthase / 4,4'-diaponeurosporenal dehydrogenase: MPAN_016780.
AMP <=> ADP. ATP + AMP <=> 2 ADP (R00127, EC 2.7.4.3). Catalysed by adenylate kinase: adk (MPAN_002430).
Xanthosine 5'-phosphate <=> Xanthine. Xanthosine 5'-phosphate + Diphosphate <=> Xanthine + 5-Phospho-alpha-D-ribose 1-diphosphate (R02142, EC 2.4.2.8). Catalysed by hypoxanthine phosphoribosyltransferase: hpt (MPAN_001750).
Xanthosine 5'-phosphate <=> Xanthosine. Xanthosine 5'-phosphate + H2O <=> Xanthosine + Orthophosphate (R02719, EC 3.1.3.5). Catalysed by 5'/3'-nucleotidase: surE (MPAN_008320).
Xanthosine <=> Xanthine. Xanthosine + Orthophosphate <=> Xanthine + alpha-D-Ribose 1-phosphate (R02297, EC 2.4.2.1). Catalysed by purine-nucleoside phosphorylase: punA (MPAN_015440); purine-nucleoside phosphorylase: deoD (MPAN_008360).
L-Asparagine <=> L-Aspartate. L-Asparagine + H2O <=> L-Aspartate + Ammonia (R00485, EC 3.5.1.1). Catalysed by L-asparaginase: ansA (MPAN_009000).
(S)-Lactate <=> Pyruvate. (S)-Lactate + NAD+ <=> Pyruvate + NADH + H+ (R00703, EC 1.1.1.27). Catalysed by L-lactate dehydrogenase: ldh2 (MPAN_007900).
L-Leucine <=> 4-Methyl-2-oxopentanoate. L-Leucine + H2O + NAD+ <=> 4-Methyl-2-oxopentanoate + Ammonia + NADH + H+ (R01088, EC 1.4.1.9). Catalysed by leucine dehydrogenase: dhlE.
L-Leucine <=> 4-Methyl-2-oxopentanoate. L-Leucine + 2-Oxoglutarate <=> 4-Methyl-2-oxopentanoate + L-Glutamate (R01090, EC 2.6.1.42). Catalysed by branched-chain amino acid aminotransferase: ilvE.
Butanoyl-CoA <=> Crotonoyl-CoA. Butanoyl-CoA + NAD+ <=> Crotonoyl-CoA + NADH + H+ (R01171, EC 1.3.1.44). Catalysed by enoyl-[acyl-carrier protein] reductase / trans-2-enoyl-CoA reductase (NAD+): fabV (MPAN_010960).
Butanoyl-CoA <=> Crotonoyl-CoA. Butanoyl-CoA + FAD <=> FADH2 + Crotonoyl-CoA (R01175, EC 1.3.8.1). Catalysed by butyryl-CoA dehydrogenase: bcd2 (MPAN_009150).
alpha-D-Glucose <=> beta-D-Glucose (R01602, EC 5.1.3.3). Catalysed by aldose 1-epimerase: MPAN_008240.
beta-D-Glucose <=> beta-D-Glucose 6-phosphate. ATP + beta-D-Glucose <=> ADP + beta-D-Glucose 6-phosphate (R01600, EC 2.7.1.2). Catalysed by glucokinase: glcK.
Apo-[acyl-carrier protein] <=> Acyl-carrier protein. CoA + Apo-[acyl-carrier protein] <=> Adenosine 3',5'-bisphosphate + Acyl-carrier protein (R01625, EC 2.7.8.7). Catalysed by holo-[acyl-carrier protein] synthase: acpS (MPAN_000610).
alpha-D-Glucose <=> alpha-D-Glucose 6-phosphate. ATP + alpha-D-Glucose <=> ADP + alpha-D-Glucose 6-phosphate (R01786, EC 2.7.1.2). Catalysed by glucokinase: glcK.
Prunasin <=> Mandelonitrile. Prunasin + H2O <=> Mandelonitrile + D-Glucose (R02558, EC 3.2.1.21). Catalysed by beta-glucosidase: MPAN_001810.
Prunasin <=> Amygdalin. Prunasin + D-Glucose <=> Amygdalin + H2O (R02985, EC 3.2.1.21). Catalysed by beta-glucosidase: MPAN_001810.
(S)-2-Methylbutanoyl-CoA <=> 2-Methylbut-2-enoyl-CoA. (S)-2-Methylbutanoyl-CoA + Acceptor <=> 2-Methylbut-2-enoyl-CoA + Reduced acceptor (R03172, EC 1.3.8.1). Catalysed by butyryl-CoA dehydrogenase: bcd2.
1-(5'-Phosphoribosyl)-5-amino-4-(N-succinocarboxamide)-imidazole <=> 1-(5'-Phosphoribosyl)-5-amino-4-imidazolecarboxamide. 1-(5'-Phosphoribosyl)-5-amino-4-(N-succinocarboxamide)-imidazole <=> Fumarate + 1-(5'-Phosphoribosyl)-5-amino-4-imidazolecarboxamide (R04559, EC 4.3.2.2). Catalysed by adenylosuccinate lyase: purB (MPAN_011060).
UDP-glucose <=> D-Glucose 1-phosphate. UTP + D-Glucose 1-phosphate <=> Diphosphate + UDP-glucose (R00289, EC 2.7.7.9). Catalysed by UTP--glucose-1-phosphate uridylyltransferase: gtaB (MPAN_000140).
Enzyme N6-(dihydrolipoyl)lysine + NAD+ <=> Enzyme N6-(lipoyl)lysine + NADH + H+ (R07618, EC 1.8.1.4). Catalysed by dihydrolipoyl dehydrogenase: MPAN_016470.

Other genes on the map:
ppdK (MPAN_003980): pyruvate, phosphate dikinase [K01006; EC 2.7.9.1]
plsX (MPAN_003800): phosphate acyltransferase [K03621; EC 2.3.1.274]

Modules complete in this genome:
Cysteine biosynthesis, serine => cysteine (M00021)
dTDP-L-Rha biosynthesis, Glc-1P => dTDP-L-Rha (M00793)

Related pathways:
Glycolysis / Gluconeogenesis; Citrate cycle (TCA cycle); Pentose phosphate pathway; Ascorbate and aldarate metabolism; Mycolic acid biosynthesis; Ubiquinone and other terpenoid-quinone biosynthesis; Arginine biosynthesis; Purine metabolism; Alanine, aspartate and glutamate metabolism; Glycine, serine and threonine metabolism; Cysteine and methionine metabolism; Valine, leucine and isoleucine degradation; Valine, leucine and isoleucine biosynthesis; Histidine metabolism; Tryptophan metabolism; Phenylalanine, tyrosine and tryptophan biosynthesis; Cyanoamino acid metabolism; Starch and sucrose metabolism; Streptomycin biosynthesis; Polyketide sugar unit biosynthesis; Acarbose and validamycin biosynthesis; Glycerophospholipid metabolism; Glyoxylate and dicarboxylate metabolism; Butanoate metabolism; Riboflavin metabolism; Pantothenate and CoA biosynthesis; Porphyrin metabolism; Terpenoid backbone biosynthesis; Biosynthesis of various plant secondary metabolites
